# De Novo Triacylglycerol Biosynthesis TG(10:0/i-24:0/8:0) (SMP0159073)

Organism: Bos taurus
Category: Metabolite Pathway / Metabolic
Propagated by homology from SMP0032392

## Summary
A triglyceride (TG, triacylglycerol, TAG, or triacylglyceride) is an ester derived from glycerol and three fatty acids. Triglycerides are the main constituents of body fat in humans and other animals, as well as vegetable fat. They are also present in the blood to enable the bidirectional transference of adipose fat and blood glucose from the liver, and are a major component of human skin oils. (Wikipedia) De novo biosynthesis of triglycerides is also known as the phosphatidic acid pathway, and it is mainly associated with the liver and adipose tissue. All membrane-localized enzymes are coloured dark green in the image. First, dihydroxyacetone phosphate (or glycerone phosphate) from glycolysis is used by the cytosolic enzyme glycerol-3-phosphate dehydrogenase [NAD(+)] to synthesize sn-glycerol 3-phosphate. Second, the mitochondrial outer membrane enzyme glycerol-3-phosphate acyltransferase esterifies an acyl-group to the sn-1 position of sn-glycerol 3-phosphate to form 1-acyl-sn-glycerol 3-phosphate (lysophosphatidic acid or LPA). The next three steps are localized to the endoplasmic reticulum membrane. The enzyme 1-acyl-sn-glycerol-3-phosphate acyltransferase converts LPA into phosphatidic acid (1,2-diacyl-sn-glycerol 3-phosphate) by esterifying an acyl-group to the sn-2 position of the glycerol backbone. Next, magnesium-dependent phosphatidate phosphatase catalyzes the conversion of phosphatidic acid into diacylglycerol. Last, the enzyme diacylglycerol O-acyltransferase synthesizes triacylglycerol from diacylglycerol and a fatty acyl-CoA.

## Reactions among these elements
1. Dihydroxyacetone phosphate + NADH => Glycerol 3-phosphate + NAD; catalyst: Glycerol-3-phosphate dehydrogenase [NAD(+)], cytoplasmic (GPD1)
2. Decanoyl-CoA + Glycerol 3-phosphate => Coenzyme A + LysoPA(10:0/0:0); catalyst: Glycerol-3-phosphate acyltransferase (GNPAT), glycerol-3-phosphate acyltransferase
3. LysoPA(10:0/0:0) + Isotetracosanoyl-CoA => Coenzyme A + PA(10:0/i-24:0); catalyst: 1-Acyl-sn-glycerol-3-phosphate acyltransferase (AGPAT1)
4. PA(10:0/i-24:0) + Water => DG(10:0/i-24:0/0:0) + Phosphate; catalyst: Phosphatidate phosphatase
5. DG(10:0/i-24:0/0:0) + Octanoyl-CoA => TG(10:0/i-24:0/8:0) + Coenzyme A; catalyst: Diacylglycerol O-acyltransferase

## Proteins
Glycerol-3-phosphate dehydrogenase [NAD(+)], cytoplasmic (GPD1, Q5EA88)

## Metabolites
Coenzyme A; Decanoyl-CoA; DG(10:0/i-24:0/0:0); Dihydroxyacetone phosphate; Glycerol 3-phosphate; Hydrogen Ion; Isotetracosanoyl-CoA; LysoPA(10:0/0:0); NAD; NADH; Octanoyl-CoA; PA(10:0/i-24:0); Phosphate; TG(10:0/i-24:0/8:0); Water

## References
PMID 16305752, PMID 16276094, PMID 11860120, PMID 19393038, PMID 11827942, PMID 12077321